xyloglucan degradation II (exoglucanase) in an organism or community that the file does not name
Subsystem of output_orthofinder_from_IAI1 (PaulineGHG/aucomana), a genome-scale metabolic model of an organism or community that the file does not name. It holds 3 reactions and 2 genes.

- XXLG xyloglucan oligosaccharide + H2O => XXXG xyloglucan oligosaccharide + Galactose in the cytosol. xyloglucan XXLG oligosaccharide β-galactosidase, encoded by (UTI89_C0371) or (UTI89_C3516).
- XLXG xyloglucan oligosaccharide + H2O => XXXG xyloglucan oligosaccharide + Galactose in the cytosol. xyloglucan XLXG oligosaccharide β-galactosidase, encoded by (UTI89_C0371) or (UTI89_C3516).
- XLLG xyloglucan oligosaccharide + 2 H2O => XXXG xyloglucan oligosaccharide + 2 Galactose in the cytosol. xyloglucan XLLG oligosaccharide β-galactosidase, encoded by (UTI89_C0371) or (UTI89_C3516).

Genes: UTI89_C0371, UTI89_C3516